P2_A1 (Mvgnu/glyclact): Redox Metabolism
Organism: an organism or community that the file does not name
3 reactions and 3 genes.
The model file names no subsystems; reactions are grouped by the subsystem or pathway that their identifiers have in BiGG, VMH, KEGG or MetaCyc, so a group may be only a fragment of its pathway.

- Formaldehyde + H2O + NAD+ -> Formate + 2 H+ + NADH in the cytosol. Aldehyde dehydrogenase  formaldehyde  NAD (EC 1.2.1.46), encoded by JBDKMCIM_01468 or JBDKMCIM_01699.
- Carboxymycobactin T (R=8 carbon, final carbon is carboxyl group) [cytosol] + Iron (Fe3+) [extracellular space] -> Iron(III) chelated carboxymycobactin T (R=8 carbon, final carbon is carboxyl group) [cytosol]. CMCBTFL, encoded by JBDKMCIM_04560.
- Iron(III) chelated carboxymycobactin T (R=8 carbon, final carbon is carboxyl group) -> Carboxymycobactin T (R=8 carbon, final carbon is carboxyl group) + Iron (Fe3+) + H+ in the cytosol. CMCBTFU, encoded by JBDKMCIM_04560.